Glycerophospholipid metabolism in Escherichia coli DEC10A (part 1 of 2)
Subsystem of AGORA2 Escherichia coli DEC10A, a genome-scale metabolic model of Escherichia coli DEC10A, version 2.01. It holds 204 reactions and 74 genes.

reaction | equation | compartment | EC | gene rule | PMID
AAGCPT: CDPcholine:1-alkenyl-2-acylglycerol cholinephosphotransferase | 1-Alkenyl-2-acylglycerol + CDPcholine ⇌ Choline plasmalogen + CMP + proton | cytosol | - | WP_001341728.1 | -
AGPAT: Acetyl-CoA:1-alkyl-sn-glycero-3-phosphate 2-O-acetyltransferase | 1-alkyl-sn-glycerol 3-phosphate(1-) + Acetyl-CoA + proton ⇌ 2-Acetyl-1-alkyl-sn-glycero-3-phosphate + Coenzyme A | cytosol | - | WP_000989414.1 or BD17_RS11880 | -
AIHPDCOATA: 14-methyl-hexa-decanoyl-ACP[acyl-carrier-protein] transferase | 14-methyl-hexa-decanoyl-ACP + Coenzyme A ⇌ acyl carrier protein + fa12coa,Anteiso-C17:0 CoA Anteisoheptadecanoyl-CoA | cytosol | 2.3.1.180 | BD17_RS07510 | -
2MBCOATA: 2-methylbutanoyl-CoA[acyl-carrier-protein] transferase | 2-methylbutanoyl-CoA(4-) + acyl carrier protein ⇌ 2-methylbutanoyl-ACP,2-methylbutyryl-ACP + Coenzyme A | cytosol | 2.3.1.180 | BD17_RS07510 | -
AIPDCOATA: 12-methyl-tetra-decanoyl-ACP[acyl-carrier-protein] transferase | 12-methyl-tetra-decanoyl-ACP + Coenzyme A ⇌ acyl carrier protein + fa4coa,Anteiso-C15:0 CoA Anteisopentadecanoyl-CoA | cytosol | 2.3.1.180 | BD17_RS07510 | -
IBCOATA: 2-methylpropionyl-CoA[acyl-carrier-protein] transferase | acyl carrier protein + isobutyryl-CoA(4-) ⇌ 2-methylpropionyl-ACP,isobutyryl-ACP + Coenzyme A | cytosol | 2.3.1.180 | BD17_RS07510 | -
IHDCOATA: 14-methyl-pentadecanoyl-ACP[acyl-carrier-protein] transferase | 14-methyl-pentadecanoyl-ACP + Coenzyme A ⇌ acyl carrier protein + fa6coa,Iso-C16:0 CoA Isohexadecanoyl-CoA | cytosol | 2.3.1.180 | BD17_RS07510 | -
IHPDCOATA: 15-methyl-hexa-decanoyl-ACP[acyl-carrier-protein] transferase | 15-methyl-hexa-decanoyl-ACP + Coenzyme A ⇌ acyl carrier protein + fa11coa, Iso-C17:0 CoA Isoheptadecanoyl-CoA | cytosol | 2.3.1.180 | BD17_RS07510 | -
IPDCOATA: 13-methyl-tetra-decanoyl-ACP[acyl-carrier-protein] transferase | 13-methyl-tetra-decanoyl-ACP + Coenzyme A ⇌ acyl carrier protein + fa3coa,Iso-C15:0 CoA Isopentadecanoyl-CoA | cytosol | 2.3.1.180 | BD17_RS07510 | -
ITDCOATA: 12-methyl-tridecanoyl-ACP[acyl-carrier-protein] transferase | 12-methyl-tridecanoyl-ACP + Coenzyme A ⇌ acyl carrier protein + fa1coa,Iso-C14:0 CoA Isotetradecanoyl-CoA | cytosol | 2.3.1.180 | BD17_RS07510 | -
IVCOATA: 3-methylbutanoyl-CoA[acyl-carrier-protein] transferase | acyl carrier protein + Isovaleryl-CoA ⇌ 3-methylbutanoyl-ACP,isovaleryl-ACP + Coenzyme A | cytosol | 2.3.1.180 | BD17_RS07510 | -
PMTCOATA: hexadecanoyl-ACP[acyl-carrier-protein] transferase | Coenzyme A + Palmitoyl-ACP (n-C16:0ACP) ⇌ acyl carrier protein + Palmitoyl-CoA (n-C16:0CoA) | cytosol | 2.3.1.180 | BD17_RS07510 | -
STCOATA: stearyl-ACP[acyl-carrier-protein] transferase | Coenzyme A + Octadecanoyl-ACP (n-C18:0ACP) ⇌ acyl carrier protein + Stearoyl-CoA (n-C18:0CoA) | cytosol | 2.3.1.180 | BD17_RS07510 | -
TDCOATA: tetradecanoyl-ACP[acyl-carrier-protein] transferase | Coenzyme A + Myristoyl-ACP (n-C14:0ACP) ⇌ acyl carrier protein + Tetradecanoyl-CoA (n-C14:0CoA) | cytosol | 2.3.1.180 | BD17_RS07510 | -
ACOAAGPAT140: myristoyl-1-acylglycerol-3-phosphate O-acyltransferase | 1-tetradecanoyl-sn-glycerol 3-phosphate + Tetradecanoyl-CoA (n-C14:0CoA) → Coenzyme A + 1,2-ditetradecanoyl-sn-glycerol 3-phosphate | cytosol | 2.3.1.51 | BD17_RS19860 or WP_000965712.1 | -
DASYN140: CDP-diacylglycerol synthetase (n-C14:0) | CTP + proton + 1,2-ditetradecanoyl-sn-glycerol 3-phosphate → CDP-1,2-ditetradecanoylglycerol + Diphosphate | cytosol | 2.7.7.41 | WP_000922446.1 or BD17_RS01575 or BD17_RS09825 | -
CDAPPA140: CDP-Diacylglycerol pyrophostatase (n-C14:0) | CDP-1,2-ditetradecanoylglycerol + Water → CMP + 2 proton + 1,2-ditetradecanoyl-sn-glycerol 3-phosphate | cytosol | 3.6.1.26 | WP_000708994.1 or BD17_RS23185 | -
PGSA140: Phosphatidylglycerol synthase (n-C14:0) | CDP-1,2-ditetradecanoylglycerol + Glycerol 3-phosphate → CMP + proton + Phosphatidylglycerophosphate (ditetradecanoyl, n-C14:0) | cytosol | 2.7.8.5 | BD17_RS13115 or BD17_RS09820 or WP_001160187.1 | -
PGPP140: phosphatidylglycerol phosphate phosphatase (n-C14:0) | Water + Phosphatidylglycerophosphate (ditetradecanoyl, n-C14:0) → Phosphatidylglycerol (ditetradecanoyl, n-C14:0) + hydrogenphosphate | cytosol | 3.1.3.27 | (BD17_RS02700 or WP_000154044.1) or (BD17_RS09300 or WP_001256538.1) | -
CLPNS140: myristoyl-cardiolipin synthase | 2 Phosphatidylglycerol (ditetradecanoyl, n-C14:0) ⇌ cardiolipin (tetratetradecanoyl, n-C14:0) + Glycerol | cytosol | 2.7.8.- | BD17_RS05095 or BD17_RS09130 | -
CLPNS160: palmitoyl-cardiolipin synthase | 2 Phosphatidylglycerol (dihexadecanoyl, n-C16:0) ⇌ cardiolipin (tetrahexadecanoyl, n-C16:0) + Glycerol | cytosol | 2.7.8.- | BD17_RS09130 or BD17_RS05095 | -
CLPNS180: stearoyl-cardiolipin synthase | 2 Phosphatidylglycerol (dioctadecanoyl, n-C18:0) ⇌ cardiolipin (tetraoctadecanoyl, n-C18:0) + Glycerol | cytosol | 2.7.8.- | BD17_RS05095 or BD17_RS09130 | -
CLPNSAI15: anteisopentadecanoyl-cardiolipin synthase | 2 Phosphatidylglycerol (12-methyl-tetradecanoyl, anteiso-C15) ⇌ cardiolipin (12-methyl-tetradecanoyl, anteiso-C15) + Glycerol | cytosol | 2.7.8.- | BD17_RS09130 or BD17_RS05095 | -
CLPNSAI17: anteisoheptadecanoyl-cardiolipin synthase | 2 Phosphatidylglycerol (14-methyl-hexadecanoyl, anteiso-C17) ⇌ cardiolipin (14-methyl-hexadecanoyl, anteiso-C17) + Glycerol | cytosol | 2.7.8.- | BD17_RS05095 or BD17_RS09130 | -
CLPNSI14: isotetradecanoyl-cardiolipin synthase | 2 Phosphatidylglycerol (12-methyltridecanoyl, iso-C14) ⇌ cardiolipin (12-methyl-tridecanoyl, iso-C14) + Glycerol | cytosol | 2.7.8.- | BD17_RS05095 or BD17_RS09130 | -
CLPNSI15: isopentadecanoyl-cardiolipin synthase | 2 Phosphatidylglycerol (13-methyltetradecanoyl, iso-C15) ⇌ cardiolipin (13-methyl-tetradecanoyl, iso-C15) + Glycerol | cytosol | 2.7.8.- | BD17_RS05095 or BD17_RS09130 | -
CLPNSI16: isohexadecanoyl-cardiolipin synthase | 2 Phosphatidylglycerol (14-methylpentadecanoyl, iso-C16) ⇌ cardiolipin (14-methyl-pentadecanoyl, iso-C16) + Glycerol | cytosol | 2.7.8.- | BD17_RS05095 or BD17_RS09130 | -
CLPNSI17: isoheptadecanoyl-cardiolipin synthase | 2 Phosphatidylglycerol (15-methyl-hexadecanoyl, iso-C17) ⇌ cardiolipin (15-methyl-hexadecanoyl, iso-C17) + Glycerol | cytosol | 2.7.8.- | BD17_RS05095 or BD17_RS09130 | -
GLYCDx: Glycerol dehydrogenase | Glycerol + Nicotinamide adenine dinucleotide → glycerone + proton + Nicotinamide adenine dinucleotide - reduced | cytosol | 1.1.1.6 | (BD17_RS03765 or WP_000374004.1 or BD17_RS25300) or (BD17_RS25300 or BD17_RS03765 or WP_000374004.1) | -
GLYK: Glycerol Kinase | ATP + Glycerol → ADP + Glycerol 3-phosphate + proton | cytosol | 2.7.1.30 | WP_000136788.1 or BD17_RS23145 | -
G3PAT120: glycerol-3-phosphate acyltransferase (C12:0) | Dodecanoyl-ACP (n-C12:0ACP) + Glycerol 3-phosphate → 1-acyl-sn-glycerol 3-phosphate(2-) + acyl carrier protein | cytosol | 2.3.1.15 | (BD17_RS25685 or WP_001272796.1) or (BD17_RS07500 and BD17_RS20080) | -
AGPAT120: 1-tetradecanoyl-sn-glycerol 3-phosphate O-acyltransferase (n-C12:0) | 1-acyl-sn-glycerol 3-phosphate(2-) + Dodecanoyl-ACP (n-C12:0ACP) → acyl carrier protein + 1,2-didodecanoyl-sn-glycerol 3-phosphate | cytosol | 2.3.1.51 | BD17_RS19860 or WP_000965712.1 | -
DASYN120: CDP-diacylglycerol synthetase (n-C12:0) | CTP + proton + 1,2-didodecanoyl-sn-glycerol 3-phosphate → CDP-1,2-didodecanoylglycerol + Diphosphate | cytosol | 2.7.7.41 | WP_000922446.1 or BD17_RS01575 or BD17_RS09825 | -
CDAPPA120: CDP-Diacylglycerol pyrophostatase (n-C12:0) | CDP-1,2-didodecanoylglycerol + Water → CMP + 2 proton + 1,2-didodecanoyl-sn-glycerol 3-phosphate | cytosol | 3.6.1.26 | WP_000708994.1 or BD17_RS23185 | -
PGSA120: Phosphatidylglycerol synthase (n-C12:0) | CDP-1,2-didodecanoylglycerol + Glycerol 3-phosphate → CMP + proton + Phosphatidylglycerophosphate (didodecanoyl, n-C12:0) | cytosol | 2.7.8.5 | BD17_RS13115 or WP_001160187.1 or BD17_RS09820 | -
PGPP120: phosphatidylglycerol phosphate phosphatase (n-C14:0) | Water + Phosphatidylglycerophosphate (didodecanoyl, n-C12:0) → Phosphatidylglycerol (didodecanoyl, n-C12:0) + hydrogenphosphate | cytosol | 3.1.3.27 | (WP_000154044.1 or BD17_RS02700) or (BD17_RS09300 or WP_001256538.1) | -
PSSA120: Phosphatidylserine syntase (n-C12:0) | CDP-1,2-didodecanoylglycerol + L-serine → CMP + proton + phosphatidylserine (didodecanoyl, n-C12:0) | cytosol | 2.7.8.8 | BD17_RS17250 | -
PSD120: Phosphatidylserine decarboxylase (n-C12:0) | proton + phosphatidylserine (didodecanoyl, n-C12:0) → Carbon dioxide + phosphatidylethanolamine (didodecanoyl, n-C12:0) | cytosol | 4.1.1.65 | WP_000934921.1 or BD17_RS26620 | -
LPLIPAL1A120: Lysophospholipase L1 (2-acylglycerophosphotidate, n-C12:0) | 1-acyl-sn-glycerol 3-phosphate(2-) + Water → laurate + Glycerol 3-phosphate + proton | cytosol | 3.1.1.5 | BD17_RS23670 or WP_000487654.1 | -
G3PAT140: glycerol-3-phosphate acyltransferase (C14:0) | Glycerol 3-phosphate + Myristoyl-ACP (n-C14:0ACP) → 1-tetradecanoyl-sn-glycerol 3-phosphate + acyl carrier protein | cytosol | 2.3.1.15 | (BD17_RS25685 or WP_001272796.1) or (BD17_RS20080 and BD17_RS07500) | -
AGPAT140: 1-tetradecanoyl-sn-glycerol 3-phosphate O-acyltransferase (n-C14:0) | 1-tetradecanoyl-sn-glycerol 3-phosphate + Myristoyl-ACP (n-C14:0ACP) → acyl carrier protein + 1,2-ditetradecanoyl-sn-glycerol 3-phosphate | cytosol | 2.3.1.51 | WP_000965712.1 or BD17_RS19860 | -
LPLIPAL1A140: Lysophospholipase L1 (2-acylglycerophosphotidate, n-C14:0) | 1-tetradecanoyl-sn-glycerol 3-phosphate + Water → Glycerol 3-phosphate + proton + tetradecanoate (n-C14:0) | cytosol | 3.1.1.5 | BD17_RS23670 or WP_000487654.1 | -
G3PAT141: glycerol-3-phosphate acyltransferase (C14:1) | Glycerol 3-phosphate + cis-tetradec-7-enoyl-[acyl-carrier protein] (n-C14:1) → 1-tetradec-7-enoyl-sn-glycerol 3-phosphate + acyl carrier protein | cytosol | 2.3.1.15 | (WP_001272796.1 or BD17_RS25685) or (BD17_RS20080 and BD17_RS07500) | -
AGPAT141: 1-tetradec-7-enoyl-sn-glycerol 3-phosphate O-acyltransferase (n-C14:1) | 1-tetradec-7-enoyl-sn-glycerol 3-phosphate + cis-tetradec-7-enoyl-[acyl-carrier protein] (n-C14:1) → acyl carrier protein + 1,2-ditetradec-7-enoyl-sn-glycerol 3-phosphate | cytosol | 2.3.1.51 | BD17_RS19860 or WP_000965712.1 | -
DASYN141: CDP-diacylglycerol synthetase (n-C14:1) | CTP + proton + 1,2-ditetradec-7-enoyl-sn-glycerol 3-phosphate → CDP-1,2-ditetradec-7-enoylglycerol + Diphosphate | cytosol | 2.7.7.41 | BD17_RS01575 or BD17_RS09825 or WP_000922446.1 | -
CDAPPA141: CDP-Diacylglycerol pyrophostatase (n-C14:1) | CDP-1,2-ditetradec-7-enoylglycerol + Water → CMP + 2 proton + 1,2-ditetradec-7-enoyl-sn-glycerol 3-phosphate | cytosol | 3.6.1.26 | BD17_RS23185 or WP_000708994.1 | -
PGSA141: Phosphatidylglycerol synthase (n-C14:1) | CDP-1,2-ditetradec-7-enoylglycerol + Glycerol 3-phosphate → CMP + proton + Phosphatidylglycerophosphate (ditetradec-7-enoyl, n-C14:1) | cytosol | 2.7.8.5 | WP_001160187.1 or BD17_RS09820 or BD17_RS13115 | -
PGPP141: phosphatidylglycerol phosphate phosphatase (n-C14:1) | Water + Phosphatidylglycerophosphate (ditetradec-7-enoyl, n-C14:1) → Phosphatidylglycerol (ditetradec-7-enoyl, n-C14:1) + hydrogenphosphate | cytosol | 3.1.3.27 | (BD17_RS02700 or WP_000154044.1) or (BD17_RS09300 or WP_001256538.1) | -
PSSA141: Phosphatidylserine syntase (n-C14:1) | CDP-1,2-ditetradec-7-enoylglycerol + L-serine → CMP + proton + phosphatidylserine (ditetradec-7-enoyl, n-C14:1) | cytosol | 2.7.8.8 | BD17_RS17250 | -
PSD141: Phosphatidylserine decarboxylase (n-C14:1) | proton + phosphatidylserine (ditetradec-7-enoyl, n-C14:1) → Carbon dioxide + phosphatidylethanolamine (ditetradec-7-enoyl, n-C14:1) | cytosol | 4.1.1.65 | BD17_RS26620 or WP_000934921.1 | -
LPLIPAL1A141: Lysophospholipase L1 (2-acylglycerophosphotidate, n-C14:1) | 1-tetradec-7-enoyl-sn-glycerol 3-phosphate + Water → Glycerol 3-phosphate + proton + tetradecenoate (n-C14:1) | cytosol | 3.1.1.5 | WP_000487654.1 or BD17_RS23670 | -
G3PAT160: glycerol-3-phosphate acyltransferase (C16:0) | Glycerol 3-phosphate + Palmitoyl-ACP (n-C16:0ACP) → 1-hexadecanoyl-sn-glycerol 3-phosphate + acyl carrier protein | cytosol | 2.3.1.15 | (BD17_RS25685 or WP_001272796.1) or (BD17_RS20080 and BD17_RS07500) | -
ACOAAGPAT160: palmitoyl-1-acylglycerol-3-phosphate O-acyltransferase | 1-hexadecanoyl-sn-glycerol 3-phosphate + Palmitoyl-CoA (n-C16:0CoA) → Coenzyme A + 1,2-dihexadecanoyl-sn-glycerol 3-phosphate | cytosol | 2.3.1.51 | WP_000965712.1 or BD17_RS19860 | -
DASYN160: CDP-diacylglycerol synthetase (n-C16:0) | CTP + proton + 1,2-dihexadecanoyl-sn-glycerol 3-phosphate → CDP-1,2-dihexadecanoylglycerol + Diphosphate | cytosol | 2.7.7.41 | BD17_RS01575 or BD17_RS09825 or WP_000922446.1 | -
CDAPPA160: CDP-Diacylglycerol pyrophostatase (n-C16:0) | CDP-1,2-dihexadecanoylglycerol + Water → CMP + 2 proton + 1,2-dihexadecanoyl-sn-glycerol 3-phosphate | cytosol | 3.6.1.26 | WP_000708994.1 or BD17_RS23185 | -
PGSA160: Phosphatidylglycerol synthase (n-C16:0) | CDP-1,2-dihexadecanoylglycerol + Glycerol 3-phosphate → CMP + proton + Phosphatidylglycerophosphate (dihexadecanoyl, n-C16:0) | cytosol | 2.7.8.5 | BD17_RS13115 or WP_001160187.1 or BD17_RS09820 | -
PGPP160: phosphatidylglycerol phosphate phosphatase (n-C16:0) | Water + Phosphatidylglycerophosphate (dihexadecanoyl, n-C16:0) → Phosphatidylglycerol (dihexadecanoyl, n-C16:0) + hydrogenphosphate | cytosol | 3.1.3.27 | (WP_000154044.1 or BD17_RS02700) or (WP_001256538.1 or BD17_RS09300) | -
PSSA160: Phosphatidylserine syntase (n-C16:0) | CDP-1,2-dihexadecanoylglycerol + L-serine → CMP + proton + phosphatidylserine (dihexadecanoyl, n-C16:0) | cytosol | 2.7.8.8 | BD17_RS17250 | -
PSD160: Phosphatidylserine decarboxylase (n-C16:0) | proton + phosphatidylserine (dihexadecanoyl, n-C16:0) → Carbon dioxide + phosphatidylethanolamine (dihexadecanoyl, n-C16:0) | cytosol | 4.1.1.65 | BD17_RS26620 or WP_000934921.1 | -
AGPAT160: 1-hexadecanoyl-sn-glycerol 3-phosphate O-acyltransferase (n-C16:0) | 1-hexadecanoyl-sn-glycerol 3-phosphate + Palmitoyl-ACP (n-C16:0ACP) → acyl carrier protein + 1,2-dihexadecanoyl-sn-glycerol 3-phosphate | cytosol | 2.3.1.51 | WP_000965712.1 or BD17_RS19860 | -
LPLIPAL1A160: Lysophospholipase L1 (2-acylglycerophosphotidate, n-C16:0) | 1-hexadecanoyl-sn-glycerol 3-phosphate + Water → Glycerol 3-phosphate + proton + Hexadecanoate (n-C16:0) | cytosol | 3.1.1.5 | WP_000487654.1 or BD17_RS23670 | -
G3PAT161: glycerol-3-phosphate acyltransferase (C16:1) | Glycerol 3-phosphate + cis-hexadec-9-enoyl-[acyl-carrier protein] (n-C16:1) → 1-hexadec-9-enoyl-sn-glycerol 3-phosphate + acyl carrier protein | cytosol | 2.3.1.15 | (BD17_RS25685 or WP_001272796.1) or (BD17_RS07500 and BD17_RS20080) | -
AGPAT161: 1-hexadec-7-enoyl-sn-glycerol 3-phosphate O-acyltransferase (n-C16:1) | 1-hexadec-9-enoyl-sn-glycerol 3-phosphate + cis-hexadec-9-enoyl-[acyl-carrier protein] (n-C16:1) → acyl carrier protein + 1,2-dihexadec-9-enoyl-sn-glycerol 3-phosphate | cytosol | 2.3.1.51 | WP_000965712.1 or BD17_RS19860 | -
DASYN161: CDP-diacylglycerol synthetase (n-C16:1) | CTP + proton + 1,2-dihexadec-9-enoyl-sn-glycerol 3-phosphate → CDP-1,2-dihexadec-9-enoylglycerol + Diphosphate | cytosol | 2.7.7.41 | WP_000922446.1 or BD17_RS09825 or BD17_RS01575 | -
CDAPPA161: CDP-Diacylglycerol pyrophostatase (n-C16:1) | CDP-1,2-dihexadec-9-enoylglycerol + Water → CMP + 2 proton + 1,2-dihexadec-9-enoyl-sn-glycerol 3-phosphate | cytosol | 3.6.1.26 | BD17_RS23185 or WP_000708994.1 | -
PGSA161: Phosphatidylglycerol synthase (n-C16:1) | CDP-1,2-dihexadec-9-enoylglycerol + Glycerol 3-phosphate → CMP + proton + Phosphatidylglycerophosphate (dihexadec-9-enoyl, n-C16:1) | cytosol | 2.7.8.5 | WP_001160187.1 or BD17_RS09820 or BD17_RS13115 | -
PGPP161: phosphatidylglycerol phosphate phosphatase (n-C16:1) | Water + Phosphatidylglycerophosphate (dihexadec-9-enoyl, n-C16:1) → Phosphatidylglycerol (dihexadec-9-enoyl, n-C16:1) + hydrogenphosphate | cytosol | 3.1.3.27 | (WP_000154044.1 or BD17_RS02700) or (WP_001256538.1 or BD17_RS09300) | -
PSSA161: Phosphatidylserine syntase (n-C16:1) | CDP-1,2-dihexadec-9-enoylglycerol + L-serine → CMP + proton + phosphatidylserine (dihexadec-9-enoyl, n-C16:1) | cytosol | 2.7.8.8 | BD17_RS17250 | -
PSD161: Phosphatidylserine decarboxylase (n-C16:1) | proton + phosphatidylserine (dihexadec-9-enoyl, n-C16:1) → Carbon dioxide + phosphatidylethanolamine (dihexadec-9enoyl, n-C16:1) | cytosol | 4.1.1.65 | BD17_RS26620 or WP_000934921.1 | -
LPLIPAL1A161: Lysophospholipase L1 (2-acylglycerophosphotidate, n-C16:1) | 1-hexadec-9-enoyl-sn-glycerol 3-phosphate + Water → Glycerol 3-phosphate + proton + Hexadecenoate (n-C16:1) | cytosol | 3.1.1.5 | WP_000487654.1 or BD17_RS23670 | -
G3PAT180: glycerol-3-phosphate acyltransferase (C18:0) | Glycerol 3-phosphate + Octadecanoyl-ACP (n-C18:0ACP) → 1-octadecanoyl-sn-glycerol 3-phosphate + acyl carrier protein | cytosol | 2.3.1.15 | (WP_001272796.1 or BD17_RS25685) or (BD17_RS07500 and BD17_RS20080) | -
ACOAAGPAT180: stearoyl-1-acylglycerol-3-phosphate O-acyltransferase | 1-octadecanoyl-sn-glycerol 3-phosphate + Stearoyl-CoA (n-C18:0CoA) → Coenzyme A + 1,2-dioctadecanoyl-sn-glycerol 3-phosphate | cytosol | 2.3.1.51 | BD17_RS19860 or WP_000965712.1 | -
DASYN180: CDP-diacylglycerol synthetase (n-C18:0) | CTP + proton + 1,2-dioctadecanoyl-sn-glycerol 3-phosphate → CDP-1,2-dioctadecanoylglycerol + Diphosphate | cytosol | 2.7.7.41 | WP_000922446.1 or BD17_RS09825 or BD17_RS01575 | -
CDAPPA180: CDP-Diacylglycerol pyrophostatase (n-C18:0) | CDP-1,2-dioctadecanoylglycerol + Water → CMP + 2 proton + 1,2-dioctadecanoyl-sn-glycerol 3-phosphate | cytosol | 3.6.1.26 | BD17_RS23185 or WP_000708994.1 | -
PGSA180: Phosphatidylglycerol synthase (n-C18:0) | CDP-1,2-dioctadecanoylglycerol + Glycerol 3-phosphate → CMP + proton + Phosphatidylglycerophosphate (dioctadecanoyl, n-C18:0) | cytosol | 2.7.8.5 | BD17_RS13115 or BD17_RS09820 or WP_001160187.1 | -
PGPP180: phosphatidylglycerol phosphate phosphatase (n-C18:0) | Water + Phosphatidylglycerophosphate (dioctadecanoyl, n-C18:0) → Phosphatidylglycerol (dioctadecanoyl, n-C18:0) + hydrogenphosphate | cytosol | 3.1.3.27 | (WP_000154044.1 or BD17_RS02700) or (BD17_RS09300 or WP_001256538.1) | -
PSSA180: Phosphatidylserine syntase (n-C18:0) | CDP-1,2-dioctadecanoylglycerol + L-serine → CMP + proton + phosphatidylserine (dioctadecanoyl, n-C18:0) | cytosol | 2.7.8.8 | BD17_RS17250 | -
PSD180: Phosphatidylserine decarboxylase (n-C18:0) | proton + phosphatidylserine (dioctadecanoyl, n-C18:0) → Carbon dioxide + phosphatidylethanolamine (dioctadecanoyl, n-C18:0) | cytosol | 4.1.1.65 | BD17_RS26620 or WP_000934921.1 | -
AGPAT180: 1-octadecanoyl-sn-glycerol 3-phosphate O-acyltransferase (n-C18:0) | 1-octadecanoyl-sn-glycerol 3-phosphate + Octadecanoyl-ACP (n-C18:0ACP) → acyl carrier protein + 1,2-dioctadecanoyl-sn-glycerol 3-phosphate | cytosol | 2.3.1.51 | BD17_RS19860 or WP_000965712.1 | -
LPLIPAL1A180: Lysophospholipase L1 (2-acylglycerophosphotidate, n-C18:0) | 1-octadecanoyl-sn-glycerol 3-phosphate + Water → Glycerol 3-phosphate + proton + octadecanoate (n-C18:0) | cytosol | 3.1.1.5 | WP_000487654.1 or BD17_RS23670 | -
G3PAT181: glycerol-3-phosphate acyltransferase (C18:1) | Glycerol 3-phosphate + cis-octadec-11-enoyl-[acyl-carrier protein] (n-C18:1) → 1-octadec-11-enoyl-sn-glycerol 3-phosphate + acyl carrier protein | cytosol | 2.3.1.15 | (BD17_RS25685 or WP_001272796.1) or (BD17_RS20080 and BD17_RS07500) | -
AGPAT181: 1-octadec-7-enoyl-sn-glycerol 3-phosphate O-acyltransferase (n-C18:1) | 1-octadec-11-enoyl-sn-glycerol 3-phosphate + cis-octadec-11-enoyl-[acyl-carrier protein] (n-C18:1) → acyl carrier protein + 1,2-dioctadec-11-enoyl-sn-glycerol 3-phosphate | cytosol | 2.3.1.51 | BD17_RS19860 or WP_000965712.1 | -
DASYN181: CDP-diacylglycerol synthetase (n-C18:1) | CTP + proton + 1,2-dioctadec-11-enoyl-sn-glycerol 3-phosphate → CDP-1,2-dioctadec-11-enoylglycerol + Diphosphate | cytosol | 2.7.7.41 | WP_000922446.1 or BD17_RS01575 or BD17_RS09825 | -
CDAPPA181: CDP-Diacylglycerol pyrophostatase (n-C18:1) | CDP-1,2-dioctadec-11-enoylglycerol + Water → CMP + 2 proton + 1,2-dioctadec-11-enoyl-sn-glycerol 3-phosphate | cytosol | 3.6.1.26 | WP_000708994.1 or BD17_RS23185 | -
PGSA181: Phosphatidylglycerol synthase (n-C18:1) | CDP-1,2-dioctadec-11-enoylglycerol + Glycerol 3-phosphate → CMP + proton + Phosphatidylglycerophosphate (dioctadec-11-enoyl, n-C18:1) | cytosol | 2.7.8.5 | BD17_RS13115 or BD17_RS09820 or WP_001160187.1 | -
PGPP181: phosphatidylglycerol phosphate phosphatase (n-C18:1) | Water + Phosphatidylglycerophosphate (dioctadec-11-enoyl, n-C18:1) → Phosphatidylglycerol (dioctadec-11-enoyl, n-C18:1) + hydrogenphosphate | cytosol | 3.1.3.27 | (BD17_RS02700 or WP_000154044.1) or (WP_001256538.1 or BD17_RS09300) | -
PSSA181: Phosphatidylserine syntase (n-C18:1) | CDP-1,2-dioctadec-11-enoylglycerol + L-serine → CMP + proton + phosphatidylserine (dioctadec-11-enoyl, n-C18:1) | cytosol | 2.7.8.8 | BD17_RS17250 | -
PSD181: Phosphatidylserine decarboxylase (n-C18:1) | proton + phosphatidylserine (dioctadec-11-enoyl, n-C18:1) → Carbon dioxide + phosphatidylethanolamine (dioctadec-11-enoyl, n-C18:1) | cytosol | 4.1.1.65 | WP_000934921.1 or BD17_RS26620 | -
LPLIPAL1A181: Lysophospholipase L1 (2-acylglycerophosphotidate, n-C18:1) | 1-octadec-11-enoyl-sn-glycerol 3-phosphate + Water → Glycerol 3-phosphate + proton + octadecenoate (n-C18:1) | cytosol | 3.1.1.5 | BD17_RS23670 or WP_000487654.1 | -
G3PATAI15: anteisopentadecanoyl-glycerol-3-phosphate O-acyltransferase | fa4coa,Anteiso-C15:0 CoA Anteisopentadecanoyl-CoA + Glycerol 3-phosphate + proton → 1-anteisopentadecanoyl-sn-glycerol 3-phosphate (12-methyl-tetradecanoyl, anteiso-C15) + Coenzyme A | cytosol | 2.3.1.15 | (WP_001272796.1 or BD17_RS25685) or (BD17_RS07500 and BD17_RS20080) | -
ACOAAGPATAI15: anteisopentadecanoyl-1-acylglycerol-3-phosphate O-acyltransferase | 1-anteisopentadecanoyl-sn-glycerol 3-phosphate (12-methyl-tetradecanoyl, anteiso-C15) + fa4coa,Anteiso-C15:0 CoA Anteisopentadecanoyl-CoA → Coenzyme A + proton + 1,2-dianteisopentadecanoyl-sn-glycerol 3-phosphate (12-methyl-tetradecanoyl, anteiso-C15) | cytosol | 2.3.1.51 | WP_000965712.1 or BD17_RS19860 | -
DASYNAI15: anteisopentadecanoyl-phosphatidate cytidylyltransferase | CTP + proton + 1,2-dianteisopentadecanoyl-sn-glycerol 3-phosphate (12-methyl-tetradecanoyl, anteiso-C15) → CDP-1,2-dianteisopentadecanoylglycerol (12-methyl-tetradecanoyl, anteiso-C15) + Diphosphate | cytosol | 2.7.7.41 | BD17_RS01575 or BD17_RS09825 or WP_000922446.1 | -
PGSAAI15: anteisopentadecanoyl-CDPdiacylglycerolsn-glycerol-3-phosphate 3-phosphatidyltransferase | CDP-1,2-dianteisopentadecanoylglycerol (12-methyl-tetradecanoyl, anteiso-C15) + Glycerol 3-phosphate → CMP + proton + Phosphatidylglycerophosphate (12-methyl-tetradecanoyl, anteiso-C15) | cytosol | 2.7.8.5 | BD17_RS09820 or WP_001160187.1 or BD17_RS13115 | -
PGPPAI15: anteisopentadecanoyl-Phosphatidylglycerophosphate phosphohydrolase | Water + Phosphatidylglycerophosphate (12-methyl-tetradecanoyl, anteiso-C15) → Phosphatidylglycerol (12-methyl-tetradecanoyl, anteiso-C15) + hydrogenphosphate | cytosol | 3.1.3.27 | (WP_000154044.1 or BD17_RS02700) or (BD17_RS09300 or WP_001256538.1) | -
PSSAAI15: anteisopentadecanoyl-CDPdiacylglycerol-serine O-phosphatidyltransferase | CDP-1,2-dianteisopentadecanoylglycerol (12-methyl-tetradecanoyl, anteiso-C15) + L-serine → CMP + proton + Phosphatidylserine (12-methyl-tetradecanoyl, anteiso-C15) | cytosol | 2.7.8.8 | BD17_RS17250 | -
PSDAI15: anteisopentadecanoyl-phosphatidylserine decarboxylase | proton + Phosphatidylserine (12-methyl-tetradecanoyl, anteiso-C15) → Carbon dioxide + Phosphatidylethanolamine (12-methyl-tetradecanoyl, anteiso-C15) | cytosol | 4.1.1.65 | WP_000934921.1 or BD17_RS26620 | -
G3PATAI17: anteisoheptadecanoyl-glycerol-3-phosphate O-acyltransferase | fa12coa,Anteiso-C17:0 CoA Anteisoheptadecanoyl-CoA + Glycerol 3-phosphate → 1-anteisoheptadecanoyl-sn-glycerol 3-phosphate (14-methyl-hexadecanoyl, anteiso-C17) + Coenzyme A | cytosol | 2.3.1.15 | (WP_001272796.1 or BD17_RS25685) or (BD17_RS07500 and BD17_RS20080) | -
ACOAAGPATAI17: anteisoheptadecanoyl-1-acylglycerol-3-phosphate O-acyltransferase | 1-anteisoheptadecanoyl-sn-glycerol 3-phosphate (14-methyl-hexadecanoyl, anteiso-C17) + fa12coa,Anteiso-C17:0 CoA Anteisoheptadecanoyl-CoA → Coenzyme A + 1,2-dianteisoheptadecanoyl-sn-glycerol 3-phosphate (14-methyl-hexadecanoyl, anteiso-C17) | cytosol | 2.3.1.51 | BD17_RS19860 or WP_000965712.1 | -
DASYNAI17: anteisoheptadecanoyl-phosphatidate cytidylyltransferase | CTP + proton + 1,2-dianteisoheptadecanoyl-sn-glycerol 3-phosphate (14-methyl-hexadecanoyl, anteiso-C17) → CDP-1,2-dianteisoheptadecanoylglycerol (14-methyl-hexadecanoyl, anteiso-C17) + Diphosphate | cytosol | 2.7.7.41 | WP_000922446.1 or BD17_RS01575 or BD17_RS09825 | -
PGSAAI17: anteisoheptadecanoyl-CDPdiacylglycerolsn-glycerol-3-phosphate 3-phosphatidyltransferase | CDP-1,2-dianteisoheptadecanoylglycerol (14-methyl-hexadecanoyl, anteiso-C17) + Glycerol 3-phosphate → CMP + proton + Phosphatidylglycerophosphate (14-methyl-hexadecanoyl, anteiso-C17) | cytosol | 2.7.8.5 | WP_001160187.1 or BD17_RS09820 or BD17_RS13115 | -
PGPPAI17: anteisoheptadecanoyl-Phosphatidylglycerophosphate phosphohydrolase | Water + Phosphatidylglycerophosphate (14-methyl-hexadecanoyl, anteiso-C17) → Phosphatidylglycerol (14-methyl-hexadecanoyl, anteiso-C17) + hydrogenphosphate | cytosol | 3.1.3.27 | (BD17_RS02700 or WP_000154044.1) or (BD17_RS09300 or WP_001256538.1) | -
PSSAAI17: anteisoheptadecanoyl-CDPdiacylglycerol-serine O-phosphatidyltransferase | CDP-1,2-dianteisoheptadecanoylglycerol (14-methyl-hexadecanoyl, anteiso-C17) + L-serine → CMP + proton + Phosphatidylserine (14-methyl-hexadecanoyl, anteiso-C17) | cytosol | 2.7.8.8 | BD17_RS17250 | -
PSDAI17: anteisoheptadecanoyl-phosphatidylserine decarboxylase | proton + Phosphatidylserine (14-methyl-hexadecanoyl, anteiso-C17) → Carbon dioxide + Phosphatidylethanolamine (14-methyl-hexadecanoyl, anteiso-C17) | cytosol | 4.1.1.65 | BD17_RS26620 or WP_000934921.1 | -
G3PATI14: isotetradecanoyl-glycerol-3-phosphate O-acyltransferase | Glycerol 3-phosphate + proton + fa1coa,Iso-C14:0 CoA Isotetradecanoyl-CoA → 1-isotetradecanoyl-sn-glycerol 3-phosphate (12-methyl-tridecanoyl, iso-C14) + Coenzyme A | cytosol | 2.3.1.15 | (BD17_RS25685 or WP_001272796.1) or (BD17_RS07500 and BD17_RS20080) | -